AGORA2 Bacteroides vulgatus ERR1022458: Transport, periplasmatic (part 2 of 2)
Organism: Bacteroides vulgatus ERR1022458
242 reactions.

- Glycine [extracellular space] <-> Glycine [periplasm]. Glycine diffusion extracellular to periplasm, no gene assigned.
- GlcNAc-alpha-1,4-Core 1 [extracellular space] <-> GlcNAc-alpha-1,4-Core 1 [periplasm]. GlcNAc-alpha-1,4-Core 1 diffusion extracellular to periplasm, no gene assigned.
- GlcNAc-alpha-1,4-Core 2 [extracellular space] <-> GlcNAc-alpha-1,4-Core 2 [periplasm]. GlcNAc-alpha-1,4-Core 2 diffusion extracellular to periplasm, no gene assigned.
- Guanosine [extracellular space] <-> Guanosine [periplasm]. Guanosine diffusion extracellular to periplasm, no gene assigned.
- Guanosine [periplasm] + H+ [periplasm] <-> Guanosine [cytosol] + H+ [cytosol]. Guanosine Transport in via Proton Symport Reversible, periplasmatic, no gene assigned.
- Oxidized glutathione [extracellular space] <-> Oxidized glutathione [periplasm]. Oxidized glutathione diffusion extracellular to periplasm, no gene assigned.
- Oxidized glutathione [periplasm] -> Oxidized glutathione [cytosol]. oxidized glutathione irreversible uniport, periplasmatic, no gene assigned.
- H2O [extracellular space] <-> H2O [periplasm]. Water diffusion extracellular to periplasm, no gene assigned.
- H2O [periplasm] <-> H2O [cytosol]. H2O Transport via Diffusion, periplasmatic, no gene assigned.
- Hydrogen sulfide [extracellular space] <-> Hydrogen sulfide [periplasm]. Hydrogen sulfide diffusion extracellular to periplasm, no gene assigned.
- Hydrogen sulfide [periplasm] <-> Hydrogen sulfide [cytosol]. h2s transport (diffusion), periplasmatic, no gene assigned.
- Hydrogen [cytosol] <-> Hydrogen [periplasm]. hydrogen transport, periplasmatic, no gene assigned.
- Hydrogen [extracellular space] <-> Hydrogen [periplasm]. Hydrogen diffusion extracellular to periplasm, no gene assigned.
- ATP [cytosol] + H2O [cytosol] + Hg2+ [cytosol] -> ADP [cytosol] + H+ [cytosol] + Hg2+ [periplasm] + phosphate [cytosol]. Mercury (Hg+2) ABC transporter, periplasmatic, no gene assigned.
- Hg2+ [extracellular space] <-> Hg2+ [periplasm]. Hg2+ diffusion extracellular to periplasm, no gene assigned.
- Hypoxanthine [extracellular space] <-> Hypoxanthine [periplasm]. Hypoxanthine diffusion extracellular to periplasm, no gene assigned.
- H+ [extracellular space] <-> H+ [periplasm]. proton diffusion extracellular to periplasm, no gene assigned.
- Chicory inulin [extracellular space] <-> Chicory inulin [periplasm]. Chicory inulin, 30 monosaccharide units (29 fru, 1 glc) on average diffusion extracellular to periplasm, no gene assigned.
- Isobutyrate, 2-Methylpropanoate [extracellular space] <-> Isobutyrate, 2-Methylpropanoate [periplasm]. Isobutyrate, 2-Methylpropanoate diffusion extracellular to periplasm, no gene assigned.
- H+ [periplasm] + Isobutyrate, 2-Methylpropanoate [periplasm] <-> H+ [cytosol] + Isobutyrate, 2-Methylpropanoate [cytosol]. Isobutyrate transport via proton symport, periplasmatic, no gene assigned.
- Isocaproate [extracellular space] <-> Isocaproate [periplasm]. Isocaproate diffusion extracellular to periplasm, no gene assigned.
- H+ [periplasm] + Isocaproate [periplasm] <-> H+ [cytosol] + Isocaproate [cytosol]. Isocaproate transport via proton symport, periplasmatic, no gene assigned.
- Isovalerate, 3-Methylbutanoate [extracellular space] <-> Isovalerate, 3-Methylbutanoate [periplasm]. Isovalerate, 3-Methylbutanoate diffusion extracellular to periplasm, no gene assigned.
- H+ [periplasm] + Isovalerate, 3-Methylbutanoate [periplasm] <-> H+ [cytosol] + Isovalerate, 3-Methylbutanoate [cytosol]. Isovalerate transport via proton symport, periplasmatic, no gene assigned.
- Kestopentaose (4 fru, 1 glc inulin-type fructo-oligosaccharide) [extracellular space] <-> Kestopentaose (4 fru, 1 glc inulin-type fructo-oligosaccharide) [periplasm]. Kestopentaose (4 fru, 1 glc inulin-type fructo-oligosaccharide) diffusion extracellular to periplasm, no gene assigned.
- Kestotetraose (3 fru, 1 glc inulin-type fructo-oligosaccharide) [extracellular space] <-> Kestotetraose (3 fru, 1 glc inulin-type fructo-oligosaccharide) [periplasm]. Kestotetraose (3 fru, 1 glc inulin-type fructo-oligosaccharide) diffusion extracellular to periplasm, no gene assigned.
- Kestose (2 fru, 1 glc inulin-type fructo-oligosaccharide) [extracellular space] <-> Kestose (2 fru, 1 glc inulin-type fructo-oligosaccharide) [periplasm]. Kestose (2 fru, 1 glc inulin-type fructo-oligosaccharide) diffusion extracellular to periplasm, no gene assigned.
- potassium [extracellular space] <-> potassium [periplasm]. potassium diffusion extracellular to periplasm, no gene assigned.
- potassium [periplasm] <-> potassium [cytosol]. potassium transport via uniport reversible (facilitated diffusion), periplasmatic, no gene assigned.
- H+ [periplasm] + potassium [cytosol] -> H+ [cytosol] + potassium [periplasm]. potassium proton antiporter irreversible, periplasmatic, no gene assigned.
- D-lactate [extracellular space] <-> D-lactate [periplasm]. D-lactate diffusion extracellular to periplasm, no gene assigned.
- H+ [periplasm] + D-lactate [periplasm] <-> H+ [cytosol] + D-lactate [cytosol]. D-Lactate Transport via Proton Symport, periplasmatic, no gene assigned.
- L-lactate [extracellular space] <-> L-lactate [periplasm]. L-lactate diffusion extracellular to periplasm, no gene assigned.
- H+ [periplasm] + L-lactate [periplasm] <-> H+ [cytosol] + L-lactate [cytosol]. L-Lactate Reversible Transport via Proton Symport, periplasmatic, no gene assigned.
- Lactose [extracellular space] <-> Lactose [periplasm]. Lactose diffusion extracellular to periplasm, no gene assigned.
- ATP [cytosol] + H2O [cytosol] + Lactose [periplasm] -> ADP [cytosol] + H+ [cytosol] + Lactose [cytosol] + phosphate [cytosol]. lactose transport via ABC system (import), periplasmatic, no gene assigned.
- L-leucine [extracellular space] <-> L-leucine [periplasm]. L-leucine diffusion extracellular to periplasm, no gene assigned.
- H+ [periplasm] + L-leucine [periplasm] <-> H+ [cytosol] + L-leucine [cytosol]. L-leucine reversible transport via proton symport, periplasmatic, no gene assigned.
- maltotriose [extracellular space] <-> maltotriose [periplasm]. maltotriose diffusion extracellular to periplasm, no gene assigned.
- ATP [cytosol] + H2O [cytosol] + maltotriose [periplasm] -> ADP [cytosol] + H+ [cytosol] + maltotriose [cytosol] + phosphate [cytosol]. Maltotriose transport via ABC system, periplasmatic (EC 3.6.3), no gene assigned.
- Maltose [extracellular space] <-> Maltose [periplasm]. Maltose diffusion extracellular to periplasm, no gene assigned.
- ATP [cytosol] + H2O [cytosol] + Maltose [periplasm] -> ADP [cytosol] + H+ [cytosol] + Maltose [cytosol] + phosphate [cytosol]. maltose transport via ABC system, periplasmatic (EC 3.6.3.19), no gene assigned.
- mannotriose (beta-1,4) [extracellular space] <-> mannotriose (beta-1,4) [periplasm]. mannotriose (beta-1,4) diffusion extracellular to periplasm, no gene assigned.
- ATP [cytosol] + H2O [cytosol] + mannotriose (beta-1,4) [periplasm] -> ADP [cytosol] + H+ [cytosol] + mannotriose (beta-1,4) [cytosol] + phosphate [cytosol]. mannotriose transport via ABC transporter, periplasmatic, no gene assigned.
- D-Mannose [extracellular space] <-> D-Mannose [periplasm]. D-Mannose diffusion extracellular to periplasm, no gene assigned.
- ATP [cytosol] + H2O [cytosol] + D-Mannose [periplasm] -> ADP [cytosol] + H+ [cytosol] + D-Mannose [cytosol] + phosphate [cytosol]. mannose transport via ABC transporter, periplasmatic, no gene assigned.
- Melibiose [extracellular space] <-> Melibiose [periplasm]. Melibiose diffusion extracellular to periplasm, no gene assigned.
- ATP [cytosol] + H2O [cytosol] + Melibiose [periplasm] -> ADP [cytosol] + H+ [cytosol] + Melibiose [cytosol] + phosphate [cytosol]. melibiose transport via ABC system (import), periplasmatic, no gene assigned.
- L-methionine [extracellular space] <-> L-methionine [periplasm]. L-methionine diffusion extracellular to periplasm, no gene assigned.
- magnesium [extracellular space] <-> magnesium [periplasm]. magnesium diffusion extracellular to periplasm, no gene assigned.
- ATP [cytosol] + H2O [cytosol] + magnesium [periplasm] -> ADP [cytosol] + H+ [cytosol] + magnesium [cytosol] + phosphate [cytosol]. magnesium transport via ABC system, periplasmatic, no gene assigned.
- magnesium [cytosol] <-> magnesium [periplasm]. magnesium transport in/out via permease (no H+), periplasmatic, no gene assigned.
- Menaquinone 8 [cytosol] <-> Menaquinone 8 [periplasm]. Menaquinone Secretion/ Uptake (Menaquinone 8), periplasmatic, no gene assigned.
- Menaquinone 8 [extracellular space] <-> Menaquinone 8 [periplasm]. Menaquinone 8 diffusion extracellular to periplasm, no gene assigned.
- Mn2+ [extracellular space] <-> Mn2+ [periplasm]. Mn2+ diffusion extracellular to periplasm, no gene assigned.
- H+ [periplasm] + Mn2+ [periplasm] -> H+ [cytosol] + Mn2+ [cytosol]. manganese transport in via proton symport, periplasmatic, no gene assigned.
- Menaquinone 7 [cytosol] -> Menaquinone 7 [periplasm]. Menaquinone 7 secretion, periplasmatic, no gene assigned.
- Menaquinone 7 [extracellular space] <-> Menaquinone 7 [periplasm]. Menaquinone 7 diffusion extracellular to periplasm, no gene assigned.
- Sodium [extracellular space] <-> Sodium [periplasm]. Sodium diffusion extracellular to periplasm, no gene assigned.
- H+ [periplasm] + Sodium [cytosol] <-> H+ [cytosol] + Sodium [periplasm]. Sodium Proton Antiporter (H:Na Is 1:1), periplasmatic, no gene assigned.
- Ammonium [periplasm] <-> Ammonium [cytosol]. Transport of Ammonium ion, periplasmatic, no gene assigned.
- Ammonium [extracellular space] <-> Ammonium [periplasm]. Ammonium diffusion extracellular to periplasm, no gene assigned.
- O2 [periplasm] -> O2 [cytosol]. O2 transport in via diffusion, periplasmatic, no gene assigned.
- O2 [extracellular space] <-> O2 [periplasm]. O2 diffusion extracellular to periplasm, no gene assigned.
- Lead [extracellular space] <-> Lead [periplasm]. Lead diffusion extracellular to periplasm, no gene assigned.
- ATP [cytosol] + H2O [cytosol] + Lead [cytosol] -> ADP [cytosol] + H+ [cytosol] + Lead [periplasm] + phosphate [cytosol]. Lead (Pb+2) ABC transporter, periplasmatic, no gene assigned.
- Protoheme [extracellular space] <-> Protoheme [periplasm]. Protoheme diffusion extracellular to periplasm, no gene assigned.
- ATP [cytosol] + H2O [cytosol] + Protoheme [periplasm] -> ADP [cytosol] + H+ [cytosol] + Protoheme [cytosol] + phosphate [cytosol]. Heme transport via ABC system, periplasmatic, no gene assigned.
- ATP [cytosol] + H2O [cytosol] + phosphate [periplasm] -> ADP [cytosol] + H+ [cytosol] + 2 phosphate [cytosol]. phosphate transport via ABC system, periplasmatic, no gene assigned.
- H+ [periplasm] + phosphate [periplasm] -> H+ [cytosol] + phosphate [cytosol]. PIt6b irreversible, periplasmatic, no gene assigned.
- 3 Sodium [periplasm] + phosphate [periplasm] -> 3 Sodium [cytosol] + phosphate [cytosol]. PIt7ir, periplasmatic, no gene assigned.
- phosphate [extracellular space] <-> phosphate [periplasm]. hydrogenphosphate diffusion extracellular to periplasm, no gene assigned.
- H+ [cytosol] + Propionate [cytosol] <-> H+ [periplasm] + Propionate [periplasm]. Propionate transport via proton symport reversible, periplasmatic, no gene assigned.
- Propionate [extracellular space] <-> Propionate [periplasm]. propionate diffusion extracellular to periplasm, no gene assigned.
- H+ [cytosol] + Diphosphate [cytosol] -> H+ [periplasm] + Diphosphate [periplasm]. Diphosphate export via proton symport, periplasmatic, no gene assigned.
- Diphosphate [extracellular space] <-> Diphosphate [periplasm]. Diphosphate diffusion extracellular to periplasm, no gene assigned.
- L-proline [extracellular space] <-> L-proline [periplasm]. L-proline diffusion extracellular to periplasm, no gene assigned.
- ATP [cytosol] + H2O [cytosol] + L-proline [periplasm] -> ADP [cytosol] + H+ [cytosol] + phosphate [cytosol] + L-proline [cytosol]. L-proline transport via ABC system, periplasmatic, no gene assigned.
- Putrescine [extracellular space] <-> Putrescine [periplasm]. Putrescine diffusion extracellular to periplasm, no gene assigned.
- ATP [cytosol] + H2O [cytosol] + Putrescine [periplasm] -> ADP [cytosol] + H+ [cytosol] + phosphate [cytosol] + Putrescine [cytosol]. Putrescine-ABC transport, periplasmatic (EC 3.6.3.31), no gene assigned.
- Pyruvate [extracellular space] <-> Pyruvate [periplasm]. pyruvate diffusion extracellular to periplasm, no gene assigned.
- Raffinose [extracellular space] <-> Raffinose [periplasm]. Raffinose diffusion extracellular to periplasm, no gene assigned.
- ATP [cytosol] + H2O [cytosol] + Raffinose [periplasm] -> ADP [cytosol] + H+ [cytosol] + phosphate [cytosol] + Raffinose [cytosol]. raffinose transport via ABC system (import), periplasmatic, no gene assigned.
- Riboflavin [extracellular space] <-> Riboflavin [periplasm]. Riboflavin diffusion extracellular to periplasm, no gene assigned.
- H+ [periplasm] + Riboflavin [periplasm] <-> H+ [cytosol] + Riboflavin [cytosol]. riboflavin transport in via proton symport reversible, periplasmatic, no gene assigned.
- L-Rhamnose [extracellular space] <-> L-Rhamnose [periplasm]. L-Rhamnose diffusion extracellular to periplasm, no gene assigned.
- H+ [periplasm] + L-Rhamnose [periplasm] <-> H+ [cytosol] + L-Rhamnose [cytosol]. L-rhamnose transport via proton symport, periplasmatic, no gene assigned.
- L-serine [extracellular space] <-> L-serine [periplasm]. L-serine diffusion extracellular to periplasm, no gene assigned.
- H+ [periplasm] + L-serine [periplasm] <-> H+ [cytosol] + L-serine [cytosol]. L-serine reversible transport via proton symport, periplasmatic, no gene assigned.
- protein-linked serine or threonine residue (O-glycosylation site) [extracellular space] <-> protein-linked serine or threonine residue (O-glycosylation site) [periplasm]. protein-linked serine or threonine residue (O-glycosylation site) diffusion extracellular to periplasm, no gene assigned.
- sulfate [extracellular space] <-> sulfate [periplasm]. sulfate diffusion extracellular to periplasm, no gene assigned.
- H+ [periplasm] + sulfate [periplasm] <-> H+ [cytosol] + sulfate [cytosol]. sulfate transport in via proton symport, periplasmatic, no gene assigned.
- Spermidine [extracellular space] <-> Spermidine [periplasm]. Spermidine diffusion extracellular to periplasm, no gene assigned.
- ATP [cytosol] + H2O [cytosol] + Spermidine [periplasm] -> ADP [cytosol] + H+ [cytosol] + phosphate [cytosol] + Spermidine [cytosol]. spermidine transport via ABC system, periplasmatic (EC 3.6.3.31), no gene assigned.
- sialyl-Tn antigen [extracellular space] <-> sialyl-Tn antigen [periplasm]. sialyl-Tn antigen diffusion extracellular to periplasm, no gene assigned.
- Stachyose [extracellular space] <-> Stachyose [periplasm]. Stachyose diffusion extracellular to periplasm, no gene assigned.
- ATP [cytosol] + H2O [cytosol] + Stachyose [periplasm] -> ADP [cytosol] + H+ [cytosol] + phosphate [cytosol] + Stachyose [cytosol]. stachyose transport via ABC system (import), periplasmatic, no gene assigned.
- sialyl-T antigen [extracellular space] <-> sialyl-T antigen [periplasm]. sialyl-T antigen diffusion extracellular to periplasm, no gene assigned.
- Succinate [extracellular space] <-> Succinate [periplasm]. Succinate diffusion extracellular to periplasm, no gene assigned.
- H+ [periplasm] + Succinate [periplasm] <-> H+ [cytosol] + Succinate [cytosol]. succinate transport via proton symport, periplasmatic, no gene assigned.
- Sucrose [extracellular space] <-> Sucrose [periplasm]. Sucrose diffusion extracellular to periplasm, no gene assigned.
- H+ [periplasm] + Sucrose [periplasm] -> H+ [cytosol] + Sucrose [cytosol]. sucrose transport in via proton symport, periplasmatic, no gene assigned.
- Tn antigen [extracellular space] <-> Tn antigen [periplasm]. Tn antigen diffusion extracellular to periplasm, no gene assigned.
- tetradecanoate (n-C14:0) [extracellular space] <-> tetradecanoate (n-C14:0) [periplasm]. tetradecanoate (n-C14:0) diffusion extracellular to periplasm, no gene assigned.
- H+ [periplasm] + tetradecanoate (n-C14:0) [periplasm] -> H+ [cytosol] + tetradecanoate (n-C14:0) [cytosol]. Tetradecanoate transport via proton symport, periplasmatic, no gene assigned.
- Tyr-194 of apo-glycogenin protein (primer for glycogen synthesis) [extracellular space] <-> Tyr-194 of apo-glycogenin protein (primer for glycogen synthesis) [periplasm]. Tyr-194 of apo-glycogenin protein (primer for glycogen synthesis) diffusion extracellular to periplasm, no gene assigned.
- T antigen (core 1) [extracellular space] <-> T antigen (core 1) [periplasm]. T antigen (core 1) diffusion extracellular to periplasm, no gene assigned.
- Urea [extracellular space] <-> Urea [periplasm]. Urea diffusion extracellular to periplasm, no gene assigned.
- L-valine [extracellular space] <-> L-valine [periplasm]. L-valine diffusion extracellular to periplasm, no gene assigned.
- H+ [periplasm] + L-valine [periplasm] <-> H+ [cytosol] + L-valine [cytosol]. L-valine reversible transport via proton symport, periplasmatic, no gene assigned.
- Xanthine [extracellular space] <-> Xanthine [periplasm]. Xanthine diffusion extracellular to periplasm, no gene assigned.
- H+ [periplasm] + Xanthine [periplasm] -> H+ [cytosol] + Xanthine [cytosol]. xanthine transport in via proton symport, periplasmatic, no gene assigned.
- xanthosine [extracellular space] <-> xanthosine [periplasm]. xanthosine diffusion extracellular to periplasm, no gene assigned.
- H+ [periplasm] + xanthosine [periplasm] <-> H+ [cytosol] + xanthosine [cytosol]. Xanthosine transport via proton symport (periplasm), periplasmatic, no gene assigned.
- Xylooligosaccharide, xylotetraose [extracellular space] <-> Xylooligosaccharide, xylotetraose [periplasm]. Xylooligosaccharide, xylotetraose diffusion extracellular to periplasm, no gene assigned.
- ATP [cytosol] + H2O [cytosol] + Xylooligosaccharide, xylotetraose [periplasm] -> ADP [cytosol] + H+ [cytosol] + phosphate [cytosol] + Xylooligosaccharide, xylotetraose [cytosol]. Xylotetraose transport via ABC system, periplasmatic, no gene assigned.
- aldehydo-D-xylose [extracellular space] <-> aldehydo-D-xylose [periplasm]. aldehydo-D-xylose diffusion extracellular to periplasm, no gene assigned.
- ATP [cytosol] + H2O [cytosol] + aldehydo-D-xylose [periplasm] -> ADP [cytosol] + H+ [cytosol] + phosphate [cytosol] + aldehydo-D-xylose [cytosol]. D-xylose transport via ABC system, periplasmatic, no gene assigned.
- aldehydo-D-xylose [periplasm] <-> aldehydo-D-xylose [cytosol]. D-Xylose Reversible Transport, periplasmatic, no gene assigned.
- Zinc [extracellular space] <-> Zinc [periplasm]. Zinc diffusion extracellular to periplasm, no gene assigned.
- ATP [cytosol] + H2O [cytosol] + Zinc [periplasm] -> ADP [cytosol] + H+ [cytosol] + phosphate [cytosol] + Zinc [cytosol]. zinc transport via ABC system, periplasmatic (EC 3.6.3.5), no gene assigned.